Metabolic pathways - Acidovorax sp. FHTAMBA (part 1 of 2)
KEGG pathway acix01100
Organism: Acidovorax sp. FHTAMBA (Prokaryotes > Bacteria > Betaproteobacteria > Acidovorax)
Derived from the reference map by orthology, which does not show that the pathway is active here.
Only part of this genome's gene assignments is listed here.
Class: Pathway map

Citrate cycle, first carbon oxidation, oxaloacetate => 2-oxoglutarate (module M00010, complete in this genome):
(1) Oxaloacetate + Acetyl-CoA <=> Citrate. Citrate + CoA <=> Acetyl-CoA + H2O + Oxaloacetate (R00351, EC 2.3.3.5). Catalysed by 2-methylcitrate synthase: prpC (AAFF19_08990).
(2) Citrate <=> Isocitrate. Citrate <=> cis-Aconitate + H2O (R01325, EC 4.2.1.3). Catalysed by aconitate hydratase 2 / 2-methylisocitrate dehydratase: acnB (AAFF19_16375). Then: Isocitrate <=> cis-Aconitate + H2O (R01900, EC 4.2.1.3). Catalysed by aconitate hydratase 2 / 2-methylisocitrate dehydratase: acnB. Alternatively: Citrate <=> Isocitrate (R01324, EC 4.2.1.3). Catalysed by aconitate hydratase 2 / 2-methylisocitrate dehydratase: acnB.
(3) Isocitrate <=> 2-Oxoglutarate. Reaction R01899 then R00268 or R00267 or R00709.

Arginine biosynthesis, ornithine => arginine (module M00844, complete in this genome):
(1) Carbamoyl phosphate + L-Ornithine <=> L-Citrulline. Carbamoyl phosphate + L-Ornithine <=> Orthophosphate + L-Citrulline (R01398, EC 2.1.3.3). Catalysed by ornithine carbamoyltransferase: argF (AAFF19_17745).
(2) L-Citrulline + L-Aspartate <=> N-(L-Arginino)succinate. ATP + L-Citrulline + L-Aspartate <=> AMP + Diphosphate + N-(L-Arginino)succinate (R01954, EC 6.3.4.5). Catalysed by argininosuccinate synthase: argG (AAFF19_15010).
(3) N-(L-Arginino)succinate <=> L-Arginine + Fumarate. N-(L-Arginino)succinate <=> Fumarate + L-Arginine (R01086, EC 4.3.2.1). Catalysed by argininosuccinate lyase: argH (AAFF19_07055).

UDP-GlcNAc biosynthesis, prokaryotes, Fru-6P => UDP-GlcNAc (module M00909, complete in this genome):
(1) D-Fructose 6-phosphate <=> D-Glucosamine 6-phosphate. L-Glutamine + D-Fructose 6-phosphate <=> L-Glutamate + D-Glucosamine 6-phosphate (R00768, EC 2.6.1.16). Catalysed by glutamine---fructose-6-phosphate transaminase (isomerizing): glmS (AAFF19_19775).
(2) D-Glucosamine 6-phosphate <=> alpha-D-Glucosamine 1-phosphate. Reaction R02060.
(3) alpha-D-Glucosamine 1-phosphate <=> N-Acetyl-alpha-D-glucosamine 1-phosphate. Acetyl-CoA + alpha-D-Glucosamine 1-phosphate <=> CoA + N-Acetyl-alpha-D-glucosamine 1-phosphate (R05332, EC 2.3.1.157). Catalysed by bifunctional UDP-N-acetylglucosamine pyrophosphorylase / glucosamine-1-phosphate N-acetyltransferase: glmU (AAFF19_19810).
(4) N-Acetyl-alpha-D-glucosamine 1-phosphate <=> UDP-N-acetyl-alpha-D-glucosamine. UTP + N-Acetyl-alpha-D-glucosamine 1-phosphate <=> Diphosphate + UDP-N-acetyl-alpha-D-glucosamine (R00416, EC 2.7.7.23). Catalysed by bifunctional UDP-N-acetylglucosamine pyrophosphorylase / glucosamine-1-phosphate N-acetyltransferase: glmU.

Assimilatory nitrate reduction, nitrate => ammonia (module M00531, complete in this genome):
(1) Nitrate <=> Nitrite. Reaction R00791 or R00794 or R00796 or R00798.
(2) Nitrite <=> Ammonia. Ammonia + 3 NAD+ + 2 H2O <=> Nitrite + 3 NADH + 3 H+ (R00787, EC 1.7.1.4). Catalysed by nitrite reductase [NAD(P)H] large subunit: nirB (AAFF19_16970). Alternatively: Ammonia + 3 NADP+ + 2 H2O <=> Nitrite + 3 NADPH + 3 H+ (R00789, EC 1.7.1.4). Catalysed by nitrite reductase [NAD(P)H] large subunit: nirB.

Proline degradation, proline => glutamate (module M00970, complete in this genome):
(1) L-Proline <=> (S)-1-Pyrroline-5-carboxylate. L-Proline + Quinone <=> (S)-1-Pyrroline-5-carboxylate + Hydroquinone (R01253, EC 1.5.5.2). Catalysed by RHH-type transcriptional regulator, proline utilization regulon repressor / proline dehydrogenase / delta 1-pyrroline-5-carboxylate dehydrogenase: putA (AAFF19_11335).
(2) (S)-1-Pyrroline-5-carboxylate <=> L-Glutamate 5-semialdehyde. L-Glutamate 5-semialdehyde <=> (S)-1-Pyrroline-5-carboxylate + H2O (R03314). Non-enzymatic.
(3) L-Glutamate 5-semialdehyde <=> L-Glutamate. L-Glutamate 5-semialdehyde + NADP+ + H2O <=> L-Glutamate + NADPH + H+ (R13148, EC 1.2.1.88). Catalysed by RHH-type transcriptional regulator, proline utilization regulon repressor / proline dehydrogenase / delta 1-pyrroline-5-carboxylate dehydrogenase: putA.

Citrate cycle (TCA cycle, Krebs cycle) (module M00009, partly present):
(1) Acetyl-CoA + Oxaloacetate <=> Citrate. Reaction R00351 (prpC), as in step 1 of module M00010.
(2) Citrate <=> Isocitrate. Reaction R01325 (acnB), as in step 2 of module M00010. Then: Reaction R01900 (acnB), as in step 2 of module M00010. Alternatively: Reaction R01324 (acnB), as in step 2 of module M00010.
(3) Isocitrate <=> 2-Oxoglutarate. Reaction R01899 then R00268 or R00267 or R00709.
(4) 2-Oxoglutarate + Enzyme N6-(lipoyl)lysine => [Dihydrolipoyllysine-residue succinyltransferase] S-succinyldihydrolipoyllysine. Reaction R00621 then R03316 or R01700.
(5) [Dihydrolipoyllysine-residue succinyltransferase] S-succinyldihydrolipoyllysine => Succinyl-CoA + Enzyme N6-(dihydrolipoyl)lysine. Succinyl-CoA + Enzyme N6-(dihydrolipoyl)lysine <=> CoA + [Dihydrolipoyllysine-residue succinyltransferase] S-succinyldihydrolipoyllysine (R02570, EC 2.3.1.61). Catalysed by 2-oxoglutarate dehydrogenase E2 component (dihydrolipoamide succinyltransferase): odhB (AAFF19_12730).
(6) Enzyme N6-(dihydrolipoyl)lysine <=> Enzyme N6-(lipoyl)lysine. Enzyme N6-(dihydrolipoyl)lysine + NAD+ <=> Enzyme N6-(lipoyl)lysine + NADH + H+ (R07618, EC 1.8.1.4). Catalysed by dihydrolipoyl dehydrogenase: lpdA (AAFF19_12735), lpdA (AAFF19_13750).
(7) Succinyl-CoA <=> Succinate. ATP + Succinate + CoA <=> ADP + Orthophosphate + Succinyl-CoA (R00405, EC 6.2.1.5). Catalysed by succinyl-CoA synthetase alpha subunit: sucD (AAFF19_00500); succinyl-CoA synthetase beta subunit: sucC (AAFF19_00505).
(8) Succinate <=> Fumarate. Reaction R02164.
(9) Fumarate <=> (S)-Malate. (S)-Malate <=> Fumarate + H2O (R01082, EC 4.2.1.2). Catalysed by fumarate hydratase, class II: fumC (AAFF19_09970).
(10) (S)-Malate <=> Oxaloacetate. Reaction R00342 or R00361.

Methylcitrate cycle (module M00982, partly present):
(1) Oxaloacetate + Propanoyl-CoA <=> 2-Methylcitrate. 2-Methylcitrate + CoA <=> Propanoyl-CoA + Oxaloacetate + H2O (R00931, EC 2.3.3.5). Catalysed by 2-methylcitrate synthase: prpC.
(2) 2-Methylcitrate <=> 2-Methyl-trans-aconitate. 2-Methylcitrate <=> 2-Methyl-trans-aconitate + H2O (R11263, EC 4.2.1.117). Catalysed by 2-methylcitrate dehydratase (2-methyl-trans-aconitate forming): acnD (AAFF19_08985).
(3) 2-Methyl-trans-aconitate <=> (Z)-But-2-ene-1,2,3-tricarboxylate (R11264, EC 5.3.3.-). Catalysed by 2-methylaconitate isomerase: prpF (AAFF19_08980).
(4) (Z)-But-2-ene-1,2,3-tricarboxylate <=> (2S,3R)-3-Hydroxybutane-1,2,3-tricarboxylate. (2S,3R)-3-Hydroxybutane-1,2,3-tricarboxylate <=> (Z)-But-2-ene-1,2,3-tricarboxylate + H2O (R04425, EC 4.2.1.99). Catalysed by aconitate hydratase 2 / 2-methylisocitrate dehydratase: acnB.
(5) (2S,3R)-3-Hydroxybutane-1,2,3-tricarboxylate <=> Succinate. (2S,3R)-3-Hydroxybutane-1,2,3-tricarboxylate <=> Pyruvate + Succinate (R00409, EC 4.1.3.30). Catalysed by isocitrate/methylisocitrate lyase: aceA (AAFF19_11435).
(6) Succinate <=> Fumarate. Reaction R02164.
(7) Fumarate <=> (S)-Malate. Reaction R01082 (fumC), as in step 9 of module M00009.
(8) (S)-Malate <=> Oxaloacetate. Reaction R00342 or R00361.

Deoxyribonucleotide biosynthesis, ADP/GDP/CDP/UDP => dATP/dGTP/dCTP/dUTP (module M00053, partly present):
(1) ADP <=> dADP. Reaction R02017.
(2) dADP <=> dATP. ATP + dADP <=> ADP + dATP (R01137, EC 2.7.4.6). Catalysed by nucleoside-diphosphate kinase: ndk (AAFF19_15935).
(3) New starting compound: GDP <=> dGDP. Reaction R02019.
(4) dGDP <=> dGTP. ATP + dGDP <=> ADP + dGTP (R01857, EC 2.7.4.6). Catalysed by nucleoside-diphosphate kinase: ndk.
(5) New starting compound: CDP <=> dCDP. Reaction R02024.
(6) dCDP <=> dCTP. ATP + dCDP <=> ADP + dCTP (R02326, EC 2.7.4.6). Catalysed by nucleoside-diphosphate kinase: ndk.
(7) New starting compound: UDP <=> dUDP. Reaction R02018.
(8) dUDP <=> dUTP. ATP + dUDP <=> ADP + dUTP (R02331, EC 2.7.4.6). Catalysed by nucleoside-diphosphate kinase: ndk.

Glycolysis, core module involving three-carbon compounds (module M00002, partly present):
(1) Glycerone phosphate <=> D-Glyceraldehyde 3-phosphate. D-Glyceraldehyde 3-phosphate <=> Glycerone phosphate (R01015, EC 5.3.1.1). Catalysed by triosephosphate isomerase (TIM): tpiA (AAFF19_07660).
(2) D-Glyceraldehyde 3-phosphate <=> 3-Phospho-D-glyceroyl phosphate. D-Glyceraldehyde 3-phosphate + Orthophosphate + NAD+ <=> 3-Phospho-D-glyceroyl phosphate + NADH + H+ (R01061, EC 1.2.1.12). Catalysed by glyceraldehyde 3-phosphate dehydrogenase (phosphorylating): gap (AAFF19_00950), gap (AAFF19_10660).
(3) 3-Phospho-D-glyceroyl phosphate <=> 3-Phospho-D-glycerate. Reaction R01512.
(4) 3-Phospho-D-glycerate <=> 2-Phospho-D-glycerate. 2-Phospho-D-glycerate <=> 3-Phospho-D-glycerate (R01518, EC 5.4.2.11). Catalysed by 2,3-bisphosphoglycerate-dependent phosphoglycerate mutase: gpmA (AAFF19_18540).
(5) 2-Phospho-D-glycerate <=> Phosphoenolpyruvate. Reaction R00658.
(6) Phosphoenolpyruvate <=> Pyruvate. ATP + Pyruvate <=> ADP + Phosphoenolpyruvate (R00200, EC 2.7.1.40). Catalysed by pyruvate kinase: pyk (AAFF19_00910).

Pyridoxal phosphate biosynthesis, erythrose-4P => pyridoxal-P (module M00124, partly present):
(1) D-Erythrose 4-phosphate <=> 4-Phospho-D-erythronate. Reaction R01825.
(2) 4-Phospho-D-erythronate <=> 2-Oxo-3-hydroxy-4-phosphobutanoate. Reaction R04210.
(3) 2-Oxo-3-hydroxy-4-phosphobutanoate <=> O-Phospho-4-hydroxy-L-threonine. O-Phospho-4-hydroxy-L-threonine + 2-Oxoglutarate <=> 2-Oxo-3-hydroxy-4-phosphobutanoate + L-Glutamate (R05085, EC 2.6.1.52). Catalysed by phosphoserine aminotransferase: serC (AAFF19_14765).
(4) O-Phospho-4-hydroxy-L-threonine <=> 2-Amino-3-oxo-4-phosphonooxybutyrate. O-Phospho-4-hydroxy-L-threonine + NAD+ <=> 2-Amino-3-oxo-4-phosphonooxybutyrate + NADH + H+ (R05681, EC 1.1.1.262). Catalysed by 4-hydroxythreonine-4-phosphate dehydrogenase: pdxA (AAFF19_05885).
(5) 2-Amino-3-oxo-4-phosphonooxybutyrate <=> 3-Amino-2-oxopropyl phosphate. 2-Amino-3-oxo-4-phosphonooxybutyrate <=> 3-Amino-2-oxopropyl phosphate + CO2 (R07406, EC 1.1.1.262). Catalysed by 4-hydroxythreonine-4-phosphate dehydrogenase: pdxA.
(6) 3-Amino-2-oxopropyl phosphate <=> Pyridoxine phosphate. Reaction R05838.
(7) Pyridoxine phosphate <=> Pyridoxal phosphate. Pyridoxine phosphate + Oxygen <=> Hydrogen peroxide + Pyridoxal phosphate (R00278, EC 1.4.3.5). Catalysed by pyridoxamine 5'-phosphate oxidase: pdxH (AAFF19_13390).

Ornithine biosynthesis, glutamate => ornithine (module M00028, partly present):
(1) L-Glutamate <=> N-Acetyl-L-glutamate. Acetyl-CoA + L-Glutamate <=> CoA + N-Acetyl-L-glutamate (R00259, EC 2.3.1.1). Catalysed by amino-acid N-acetyltransferase: argA (AAFF19_14065).
(2) N-Acetyl-L-glutamate <=> N-Acetyl-L-glutamate 5-phosphate. ATP + N-Acetyl-L-glutamate <=> ADP + N-Acetyl-L-glutamate 5-phosphate (R02649, EC 2.7.2.8). Catalysed by acetylglutamate kinase: argB (AAFF19_04590).
(3) N-Acetyl-L-glutamate 5-phosphate <=> N-Acetyl-L-glutamate 5-semialdehyde. N-Acetyl-L-glutamate 5-semialdehyde + Orthophosphate + NADP+ <=> N-Acetyl-L-glutamate 5-phosphate + NADPH + H+ (R03443, EC 1.2.1.38). Catalysed by N-acetyl-gamma-glutamyl-phosphate reductase: argC (AAFF19_00510).
(4) N-Acetyl-L-glutamate 5-semialdehyde <=> N-Acetylornithine. Reaction R02283.
(5) N-Acetylornithine <=> L-Ornithine. Reaction R00669 or R02282.

Guanine ribonucleotide biosynthesis, IMP => GDP,GTP (module M00050, partly present):
(1) IMP <=> Xanthosine 5'-phosphate. Reaction R01130.
(2) Xanthosine 5'-phosphate <=> GMP. ATP + Xanthosine 5'-phosphate + Ammonia <=> AMP + Diphosphate + GMP (R01230, EC 6.3.5.2). Catalysed by GMP synthase (glutamine-hydrolysing): guaA (AAFF19_10970). Alternatively: ATP + Xanthosine 5'-phosphate + L-Glutamine + H2O <=> AMP + Diphosphate + GMP + L-Glutamate (R01231, EC 6.3.5.2). Catalysed by GMP synthase (glutamine-hydrolysing): guaA.
(3) GMP <=> GDP. Reaction R00332.
(4) GDP <=> GTP. ATP + GDP <=> ADP + GTP (R00330, EC 2.7.4.6). Catalysed by nucleoside-diphosphate kinase: ndk.

Pyrimidine ribonucleotide biosynthesis, UMP => UDP/UTP,CDP/CTP (module M00052, partly present):
(1) UMP <=> UDP. ATP + UMP <=> ADP + UDP (R00158, EC 2.7.4.22). Catalysed by uridylate kinase: pyrH (AAFF19_15615).
(2) UDP <=> UTP. ATP + UDP <=> ADP + UTP (R00156, EC 2.7.4.6). Catalysed by nucleoside-diphosphate kinase: ndk.
(3) UTP <=> CTP. Reaction R00571 or R00573.
(4) CTP <=> CDP. ATP + CDP <=> ADP + CTP (R00570, EC 2.7.4.6). Catalysed by nucleoside-diphosphate kinase: ndk.

Glycine cleavage system (module M00621, partly present):
(1) Glycine + Lipoylprotein <=> [Protein]-S8-aminomethyldihydrolipoyllysine + CO2. Reaction R03425.
(2) [Protein]-S8-aminomethyldihydrolipoyllysine + Tetrahydrofolate <=> Dihydrolipoylprotein + 5,10-Methylenetetrahydrofolate + Ammonia (R04125, EC 2.1.2.10). Catalysed by glycine cleavage system T protein (aminomethyltransferase): gcvT (AAFF19_12225).
(3) Dihydrolipoylprotein <=> Lipoylprotein. Dihydrolipoylprotein + NAD+ <=> Lipoylprotein + NADH + H+ (R03815, EC 1.8.1.4). Catalysed by dihydrolipoyl dehydrogenase: lpdA.
(4) From the substrate of step 2: Glycine + Tetrahydrofolate <=> Ammonia + 5,10-Methylenetetrahydrofolate. Glycine + Tetrahydrofolate + NAD+ <=> 5,10-Methylenetetrahydrofolate + Ammonia + CO2 + NADH + H+ (R01221, EC 1.4.1.27). Catalysed by dihydrolipoyl dehydrogenase: lpdA; glycine cleavage system T protein (aminomethyltransferase): gcvT.

Methionine degradation (module M00035, partly present):
(1) L-Methionine <=> S-Adenosyl-L-methionine. Orthophosphate + Diphosphate + S-Adenosyl-L-methionine <=> ATP + L-Methionine + H2O (R00177, EC 2.5.1.6). Catalysed by S-adenosylmethionine synthetase: metK (AAFF19_05555).
(2) S-Adenosyl-L-methionine <=> S-Adenosyl-L-homocysteine. Reaction R04858.
(3) S-Adenosyl-L-homocysteine <=> L-Homocysteine. S-Adenosyl-L-homocysteine + H2O <=> Adenosine + L-Homocysteine (R00192, EC 3.13.2.1). Catalysed by adenosylhomocysteinase: ahcY (AAFF19_19905).
(4) L-Serine + L-Homocysteine <=> L-Cystathionine. Reaction R01290.

Further reactions:
- Acetyl-[acyl-carrier protein] + Malonyl-[acyl-carrier protein] <=> Acetoacetyl-[acp]. Acetyl-[acyl-carrier protein] + Malonyl-[acyl-carrier protein] <=> Acetoacetyl-[acp] + CO2 + Acyl-carrier protein (R04355, EC 2.3.1.179, 2.3.1.41). Catalysed by 3-oxoacyl-[acyl-carrier-protein] synthase I: fabB (AAFF19_04385); 3-oxoacyl-[acyl-carrier-protein] synthase II: fabF (AAFF19_07235).
- (3R)-3-Hydroxybutanoyl-[acyl-carrier protein] <=> But-2-enoyl-[acyl-carrier protein]. (3R)-3-Hydroxybutanoyl-[acyl-carrier protein] <=> But-2-enoyl-[acyl-carrier protein] + H2O (R04428, EC 4.2.1.59). Catalysed by 3-hydroxyacyl-[acyl-carrier protein] dehydratase / trans-2-decenoyl-[acyl-carrier protein] isomerase: fabA (AAFF19_04380).
- But-2-enoyl-[acyl-carrier protein] <=> Butyryl-[acp]. Butyryl-[acp] + NAD+ <=> But-2-enoyl-[acyl-carrier protein] + NADH + H+ (R04429, EC 1.3.1.9). Catalysed by enoyl-[acyl-carrier protein] reductase I: fabI (AAFF19_10760).
- But-2-enoyl-[acyl-carrier protein] <=> Butyryl-[acp]. Butyryl-[acp] + NADP+ <=> But-2-enoyl-[acyl-carrier protein] + NADPH + H+ (R04430, EC 1.3.1.10). Catalysed by enoyl-[acyl-carrier protein] reductase I: fabI.
- Butyryl-[acp] + Malonyl-[acyl-carrier protein] <=> 3-Oxohexanoyl-[acp]. Butyryl-[acp] + Malonyl-[acyl-carrier protein] <=> 3-Oxohexanoyl-[acp] + CO2 + Acyl-carrier protein (R04952, EC 2.3.1.179, 2.3.1.41). Catalysed by 3-oxoacyl-[acyl-carrier-protein] synthase I: fabB; 3-oxoacyl-[acyl-carrier-protein] synthase II: fabF.
- (3R)-3-Hydroxyhexanoyl-[acyl-carrier protein] <=> trans-Hex-2-enoyl-[acp]. (3R)-3-Hydroxyhexanoyl-[acyl-carrier protein] <=> trans-Hex-2-enoyl-[acp] + H2O (R04954, EC 4.2.1.59). Catalysed by 3-hydroxyacyl-[acyl-carrier protein] dehydratase / trans-2-decenoyl-[acyl-carrier protein] isomerase: fabA.
- trans-Hex-2-enoyl-[acp] <=> Hexanoyl-[acp]. Hexanoyl-[acp] + NAD+ <=> trans-Hex-2-enoyl-[acp] + NADH + H+ (R04955, EC 1.3.1.9). Catalysed by enoyl-[acyl-carrier protein] reductase I: fabI.
- trans-Hex-2-enoyl-[acp] <=> Hexanoyl-[acp]. Hexanoyl-[acp] + NADP+ <=> trans-Hex-2-enoyl-[acp] + NADPH + H+ (R04956, EC 1.3.1.10). Catalysed by enoyl-[acyl-carrier protein] reductase I: fabI.
- Hexanoyl-[acp] + Malonyl-[acyl-carrier protein] <=> 3-Oxooctanoyl-[acp]. Hexanoyl-[acp] + Malonyl-[acyl-carrier protein] <=> 3-Oxooctanoyl-[acp] + CO2 + Acyl-carrier protein (R04957, EC 2.3.1.179, 2.3.1.41). Catalysed by 3-oxoacyl-[acyl-carrier-protein] synthase I: fabB; 3-oxoacyl-[acyl-carrier-protein] synthase II: fabF.
- (3R)-3-Hydroxyoctanoyl-[acyl-carrier protein] <=> trans-Oct-2-enoyl-[acp]. (3R)-3-Hydroxyoctanoyl-[acyl-carrier protein] <=> trans-Oct-2-enoyl-[acp] + H2O (R04537, EC 4.2.1.59). Catalysed by 3-hydroxyacyl-[acyl-carrier protein] dehydratase / trans-2-decenoyl-[acyl-carrier protein] isomerase: fabA.
- trans-Oct-2-enoyl-[acp] <=> Octanoyl-[acp]. Octanoyl-[acp] + NAD+ <=> trans-Oct-2-enoyl-[acp] + NADH + H+ (R04958, EC 1.3.1.9). Catalysed by enoyl-[acyl-carrier protein] reductase I: fabI.
- trans-Oct-2-enoyl-[acp] <=> Octanoyl-[acp]. Octanoyl-[acp] + NADP+ <=> trans-Oct-2-enoyl-[acp] + NADPH + H+ (R04959, EC 1.3.1.10). Catalysed by enoyl-[acyl-carrier protein] reductase I: fabI.
- Octanoyl-[acp] + Malonyl-[acyl-carrier protein] <=> 3-Oxodecanoyl-[acp]. Octanoyl-[acp] + Malonyl-[acyl-carrier protein] <=> 3-Oxodecanoyl-[acp] + CO2 + Acyl-carrier protein (R04960, EC 2.3.1.179, 2.3.1.41). Catalysed by 3-oxoacyl-[acyl-carrier-protein] synthase I: fabB; 3-oxoacyl-[acyl-carrier-protein] synthase II: fabF.
- (3R)-3-Hydroxydecanoyl-[acyl-carrier protein] <=> trans-Dec-2-enoyl-[acp]. (3R)-3-Hydroxydecanoyl-[acyl-carrier protein] <=> trans-Dec-2-enoyl-[acp] + H2O (R04535, EC 4.2.1.59). Catalysed by 3-hydroxyacyl-[acyl-carrier protein] dehydratase / trans-2-decenoyl-[acyl-carrier protein] isomerase: fabA.
- trans-Dec-2-enoyl-[acp] <=> Decanoyl-[acp]. Decanoyl-[acp] + NAD+ <=> trans-Dec-2-enoyl-[acp] + NADH + H+ (R04961, EC 1.3.1.9). Catalysed by enoyl-[acyl-carrier protein] reductase I: fabI.
- trans-Dec-2-enoyl-[acp] <=> Decanoyl-[acp]. Decanoyl-[acp] + NADP+ <=> trans-Dec-2-enoyl-[acp] + NADPH + H+ (R04962, EC 1.3.1.10). Catalysed by enoyl-[acyl-carrier protein] reductase I: fabI.
- Decanoyl-[acp] + Malonyl-[acyl-carrier protein] <=> 3-Oxododecanoyl-[acp]. Decanoyl-[acp] + Malonyl-[acyl-carrier protein] <=> 3-Oxododecanoyl-[acp] + CO2 + Acyl-carrier protein (R04963, EC 2.3.1.179, 2.3.1.41). Catalysed by 3-oxoacyl-[acyl-carrier-protein] synthase I: fabB; 3-oxoacyl-[acyl-carrier-protein] synthase II: fabF.
- (3R)-3-Hydroxydodecanoyl-[acyl-carrier protein] <=> trans-Dodec-2-enoyl-[acp]. (3R)-3-Hydroxydodecanoyl-[acyl-carrier protein] <=> trans-Dodec-2-enoyl-[acp] + H2O (R04965, EC 4.2.1.59). Catalysed by 3-hydroxyacyl-[acyl-carrier protein] dehydratase / trans-2-decenoyl-[acyl-carrier protein] isomerase: fabA.
- trans-Dodec-2-enoyl-[acp] <=> Dodecanoyl-[acyl-carrier protein]. Dodecanoyl-[acyl-carrier protein] + NAD+ <=> trans-Dodec-2-enoyl-[acp] + NADH + H+ (R04724, EC 1.3.1.9). Catalysed by enoyl-[acyl-carrier protein] reductase I: fabI.
- trans-Dodec-2-enoyl-[acp] <=> Dodecanoyl-[acyl-carrier protein]. Dodecanoyl-[acyl-carrier protein] + NADP+ <=> trans-Dodec-2-enoyl-[acp] + NADPH + H+ (R04725, EC 1.3.1.10). Catalysed by enoyl-[acyl-carrier protein] reductase I: fabI.
- Dodecanoyl-[acyl-carrier protein] + Malonyl-[acyl-carrier protein] <=> 3-Oxotetradecanoyl-[acp]. Dodecanoyl-[acyl-carrier protein] + Malonyl-[acyl-carrier protein] <=> 3-Oxotetradecanoyl-[acp] + CO2 + Acyl-carrier protein (R04726, EC 2.3.1.179, 2.3.1.41). Catalysed by 3-oxoacyl-[acyl-carrier-protein] synthase I: fabB; 3-oxoacyl-[acyl-carrier-protein] synthase II: fabF.
- (3R)-3-Hydroxytetradecanoyl-[acyl-carrier protein] <=> trans-Tetradec-2-enoyl-[acp]. (3R)-3-Hydroxytetradecanoyl-[acyl-carrier protein] <=> trans-Tetradec-2-enoyl-[acp] + H2O (R04568, EC 4.2.1.59). Catalysed by 3-hydroxyacyl-[acyl-carrier protein] dehydratase / trans-2-decenoyl-[acyl-carrier protein] isomerase: fabA.
- trans-Tetradec-2-enoyl-[acp] <=> Tetradecanoyl-[acp]. Tetradecanoyl-[acp] + NAD+ <=> trans-Tetradec-2-enoyl-[acp] + NADH + H+ (R04966, EC 1.3.1.9). Catalysed by enoyl-[acyl-carrier protein] reductase I: fabI.
- trans-Tetradec-2-enoyl-[acp] <=> Tetradecanoyl-[acp]. Tetradecanoyl-[acp] + NADP+ <=> trans-Tetradec-2-enoyl-[acp] + NADPH + H+ (R04967, EC 1.3.1.10). Catalysed by enoyl-[acyl-carrier protein] reductase I: fabI.
- Tetradecanoyl-[acp] + Malonyl-[acyl-carrier protein] <=> 3-Oxohexadecanoyl-[acp]. Tetradecanoyl-[acp] + Malonyl-[acyl-carrier protein] <=> 3-Oxohexadecanoyl-[acp] + CO2 + Acyl-carrier protein (R04968, EC 2.3.1.179, 2.3.1.41). Catalysed by 3-oxoacyl-[acyl-carrier-protein] synthase I: fabB; 3-oxoacyl-[acyl-carrier-protein] synthase II: fabF.
- (3R)-3-Hydroxypalmitoyl-[acyl-carrier protein] <=> trans-Hexadec-2-enoyl-[acp]. (3R)-3-Hydroxypalmitoyl-[acyl-carrier protein] <=> trans-Hexadec-2-enoyl-[acp] + H2O (R04544, EC 4.2.1.59). Catalysed by 3-hydroxyacyl-[acyl-carrier protein] dehydratase / trans-2-decenoyl-[acyl-carrier protein] isomerase: fabA.
- trans-Hexadec-2-enoyl-[acp] <=> Hexadecanoyl-[acp]. Hexadecanoyl-[acp] + NAD+ <=> trans-Hexadec-2-enoyl-[acp] + NADH + H+ (R04969, EC 1.3.1.9). Catalysed by enoyl-[acyl-carrier protein] reductase I: fabI.
- trans-Hexadec-2-enoyl-[acp] <=> Hexadecanoyl-[acp]. Hexadecanoyl-[acp] + NADP+ <=> trans-Hexadec-2-enoyl-[acp] + NADPH + H+ (R04970, EC 1.3.1.10). Catalysed by enoyl-[acyl-carrier protein] reductase I: fabI.
- Acetyl-CoA <=> Malonyl-CoA. ATP + Acetyl-CoA + HCO3- <=> ADP + Orthophosphate + Malonyl-CoA (R00742, EC 6.4.1.2). Catalysed by acetyl-CoA carboxylase, biotin carboxylase subunit: accC (AAFF19_19190); acetyl-CoA carboxylase carboxyl transferase subunit beta: accD (AAFF19_07370).
- (R)-Methylmalonyl-CoA <=> Succinyl-CoA (R00833, EC 5.4.99.2). Catalysed by methylmalonyl-CoA mutase: scpA (AAFF19_13225).
- 2-Hydroxy-2,4-pentadienoate <=> 4-Hydroxy-2-oxopentanoate. 2-Hydroxy-2,4-pentadienoate + H2O <=> 4-Hydroxy-2-oxopentanoate (R02601, EC 4.2.1.80). Catalysed by 2-oxopent-4-enoate/cis-2-oxohex-4-enoate hydratase: dmpE (AAFF19_09470).
- 2-Hydroxy-cis-hex-2,4-dienoate <=> 4-Hydroxy-2-oxohexanoic acid. 2-Hydroxy-cis-hex-2,4-dienoate + H2O <=> 4-Hydroxy-2-oxohexanoic acid (R05864, EC 4.2.1.132). Catalysed by 2-oxopent-4-enoate/cis-2-oxohex-4-enoate hydratase: dmpE.
- Phosphoenolpyruvate <=> Oxaloacetate. Orthophosphate + Oxaloacetate <=> H2O + Phosphoenolpyruvate + CO2 (R00345, EC 4.1.1.31). Catalysed by phosphoenolpyruvate carboxylase: ppc (AAFF19_17475).
- 2-Oxoglutarate <=> L-Glutamate. L-Glutamate + NADP+ + H2O <=> 2-Oxoglutarate + Ammonia + NADPH + H+ (R00248, EC 1.4.1.4). Catalysed by glutamate dehydrogenase (NADP+): gdhA (AAFF19_07835).
- D-Ribose 5-phosphate <=> D-Ribulose 5-phosphate (R01056, EC 5.3.1.6). Catalysed by ribose 5-phosphate isomerase A: rpiA (AAFF19_12715).
- Cobalt-sirohydrochlorin <=> Cobalt-factor III. Cobalt-sirohydrochlorin + S-Adenosyl-L-methionine <=> Cobalt-factor III + S-Adenosyl-L-homocysteine (R05808, EC 2.1.1.151). Catalysed by precorrin-2/cobalt-factor-2 C20-methyltransferase: cobI (AAFF19_21250).
- 5-Phospho-alpha-D-ribose 1-diphosphate + L-Glutamine <=> 5-Phosphoribosylamine. 5-Phosphoribosylamine + Diphosphate + L-Glutamate <=> L-Glutamine + 5-Phospho-alpha-D-ribose 1-diphosphate + H2O (R01072, EC 2.4.2.14). Catalysed by amidophosphoribosyltransferase: purF (AAFF19_14975).
- 5'-Phosphoribosyl-N-formylglycinamide <=> 2-(Formamido)-N1-(5'-phosphoribosyl)acetamidine. ATP + 5'-Phosphoribosyl-N-formylglycinamide + L-Glutamine + H2O <=> ADP + Orthophosphate + 2-(Formamido)-N1-(5'-phosphoribosyl)acetamidine + L-Glutamate (R04463, EC 6.3.5.3). Catalysed by phosphoribosylformylglycinamidine synthase: purL (AAFF19_11645).
- 2-(Formamido)-N1-(5'-phosphoribosyl)acetamidine <=> Aminoimidazole ribotide. ATP + 2-(Formamido)-N1-(5'-phosphoribosyl)acetamidine <=> ADP + Orthophosphate + Aminoimidazole ribotide (R04208, EC 6.3.3.1). Catalysed by phosphoribosylformylglycinamidine cyclo-ligase: purM (AAFF19_17660).
- 1-(5'-Phosphoribosyl)-5-amino-4-imidazolecarboxamide <=> 1-(5'-Phosphoribosyl)-5-formamido-4-imidazolecarboxamide. 10-Formyltetrahydrofolate + 1-(5'-Phosphoribosyl)-5-amino-4-imidazolecarboxamide <=> Tetrahydrofolate + 1-(5'-Phosphoribosyl)-5-formamido-4-imidazolecarboxamide (R04560, EC 2.1.2.3). Catalysed by phosphoribosylaminoimidazolecarboxamide formyltransferase / IMP cyclohydrolase: purH (AAFF19_19000).
- 1-(5'-Phosphoribosyl)-5-formamido-4-imidazolecarboxamide <=> IMP. IMP + H2O <=> 1-(5'-Phosphoribosyl)-5-formamido-4-imidazolecarboxamide (R01127, EC 3.5.4.10). Catalysed by phosphoribosylaminoimidazolecarboxamide formyltransferase / IMP cyclohydrolase: purH.
- Pyruvate <=> (S)-2-Acetolactate. (S)-2-Acetolactate + CO2 <=> 2 Pyruvate (R00226, EC 2.2.1.6). Catalysed by acetolactate synthase I/III small subunit: ilvN (AAFF19_11575).
- 3-Methyl-2-oxobutanoic acid <=> L-Valine. L-Valine + 2-Oxoglutarate <=> 3-Methyl-2-oxobutanoic acid + L-Glutamate (R01214, EC 2.6.1.42). Catalysed by branched-chain amino acid aminotransferase: AAFF19_02630.
- 2-Oxobutanoate <=> (S)-2-Aceto-2-hydroxybutanoate. Pyruvate + 2-Oxobutanoate <=> (S)-2-Aceto-2-hydroxybutanoate + CO2 (R08648, EC 2.2.1.6). Catalysed by acetolactate synthase I/III small subunit: ilvN.
- (S)-3-Methyl-2-oxopentanoic acid <=> L-Isoleucine. L-Isoleucine + 2-Oxoglutarate <=> (S)-3-Methyl-2-oxopentanoic acid + L-Glutamate (R02199, EC 2.6.1.42). Catalysed by branched-chain amino acid aminotransferase: AAFF19_02630.
- Precorrin 2 <=> Precorrin 3A. S-Adenosyl-L-methionine + Precorrin 2 <=> S-Adenosyl-L-homocysteine + Precorrin 3A + H+ (R03948, EC 2.1.1.130). Catalysed by precorrin-2/cobalt-factor-2 C20-methyltransferase: cobI.
- L-Histidinol <=> L-Histidinal. L-Histidinol + NAD+ <=> L-Histidinal + NADH + H+ (R03012, EC 1.1.1.23). Catalysed by histidinol dehydrogenase: hisD (AAFF19_05750).
- L-Histidinal <=> L-Histidine. L-Histidinal + H2O + NAD+ <=> L-Histidine + NADH + H+ (R01163, EC 1.1.1.23). Catalysed by histidinol dehydrogenase: hisD.
- UDP-3-O-(3-hydroxytetradecanoyl)-N-acetylglucosamine <=> UDP-3-O-(3-hydroxytetradecanoyl)-D-glucosamine. UDP-3-O-(3-hydroxytetradecanoyl)-N-acetylglucosamine + H2O <=> UDP-3-O-(3-hydroxytetradecanoyl)-D-glucosamine + Acetate (R04587, EC 3.5.1.108). Catalysed by UDP-3-O-[3-hydroxymyristoyl] N-acetylglucosamine deacetylase: lpxC (AAFF19_05115).
- UDP-2,3-bis(3-hydroxytetradecanoyl)glucosamine + Lipid X <=> Lipid A disaccharide. UDP-2,3-bis(3-hydroxytetradecanoyl)glucosamine + Lipid X <=> UDP + Lipid A disaccharide (R04606, EC 2.4.1.182). Catalysed by lipid-A-disaccharide synthase: lpxB (AAFF19_15560).
- L-Glutamate <=> L-Glutamyl-tRNA(Glu). tRNA(Glu) + L-Glutamate + ATP <=> L-Glutamyl-tRNA(Glu) + Diphosphate + AMP (R05578, EC 6.1.1.17). Catalysed by glutamyl-tRNA synthetase: gltX (AAFF19_14970).
